# Oxidative phosphorylation - Methylobacterium sp. CLZ
KEGG pathway mecl00190
Organism: Methylobacterium sp. CLZ (Prokaryotes > Bacteria > Alphaproteobacteria > Methylobacterium)
Genes are placed on KEGG's reference pathway by orthology. The organism may not use every step.
Only part of this genome's gene assignments is listed here.
Class: Metabolism > Energy metabolism

[Reactions]
Succinate + Quinone => Fumarate + Hydroquinone. Quinone + Succinate <=> Hydroquinone + Fumarate (R02164, EC 1.3.5.1). Catalysed by succinate dehydrogenase flavoprotein subunit: CLZ_17370; succinate dehydrogenase iron-sulfur subunit: sdhB (CLZ_17380); succinate dehydrogenase cytochrome b subunit: sdhC (CLZ_17360); succinate dehydrogenase membrane anchor subunit: sdhD (CLZ_17365).
Ubiquinone + NADH + H+ => Ubiquinol + NAD+. Ubiquinone + NADH + H+ + 4 H+ <=> Ubiquinol + NAD+ + 4 H+ (R11945, EC 7.1.1.2). Catalysed by NADH-quinone oxidoreductase subunit A: ndhC (CLZ_04810); NADH-quinone oxidoreductase subunit B: CLZ_04805; NADH-quinone oxidoreductase subunit C: CLZ_04800; NADH-quinone oxidoreductase subunit D: CLZ_04795; NADH-quinone oxidoreductase subunit E: nuoE (CLZ_04790); NADH-quinone oxidoreductase subunit F: nuoF (CLZ_04785); NADH-quinone oxidoreductase subunit G: CLZ_04780; NADH-quinone oxidoreductase subunit H: nuoH (CLZ_04775); NADH-quinone oxidoreductase subunit I: nuoI (CLZ_04770); NADH-quinone oxidoreductase subunit J: CLZ_04765; NADH-quinone oxidoreductase subunit K: nuoK (CLZ_04760); NADH-quinone oxidoreductase subunit L: nuoL (CLZ_04755); NADH-quinone oxidoreductase subunit M: CLZ_04750; NADH-quinone oxidoreductase subunit N: nuoN (CLZ_04745).

[Other genes on the map]
petA (CLZ_11465): ubiquinol-cytochrome c reductase iron-sulfur subunit [K00411; EC 7.1.1.8]
CLZ_11470: ubiquinol-cytochrome c reductase cytochrome b subunit [K00412]
CLZ_11475: ubiquinol-cytochrome c reductase cytochrome c1 subunit [K00413]
cydX (CLZ_06110): cytochrome bd-I ubiquinol oxidase subunit X [K00424; EC 7.1.1.7]
CLZ_05670: cytochrome ubiquinol oxidase subunit I [K00425; EC 7.1.1.7]
cydB (CLZ_03045): cytochrome bd ubiquinol oxidase subunit II [K00426; EC 7.1.1.7]
cydB (CLZ_05665): cytochrome bd ubiquinol oxidase subunit II [K00426; EC 7.1.1.7]
cydB (CLZ_06105): cytochrome bd ubiquinol oxidase subunit II [K00426; EC 7.1.1.7]
CLZ_09235: polyphosphate kinase [K00937; EC 2.7.4.1]
CLZ_09285: inorganic pyrophosphatase [K01507; EC 3.6.1.1]
CLZ_14650: F-type H+-transporting ATPase subunit a [K02108]
CLZ_14640: F0F1 ATP synthase subunit B [K02109]
CLZ_14645: F-type H+-transporting ATPase subunit c [K02110]
CLZ_06700: F-type H+/Na+-transporting ATPase subunit alpha [K02111; EC 7.1.2.2, 7.2.2.1]
atpD (CLZ_06690): F-type H+/Na+-transporting ATPase subunit beta [K02112; EC 7.1.2.2, 7.2.2.1]
CLZ_06705: F-type H+-transporting ATPase subunit delta [K02113]
CLZ_06685: F-type H+-transporting ATPase subunit epsilon [K02114]
CLZ_06695: F-type H+-transporting ATPase subunit gamma [K02115]
CLZ_15050: heme o synthase [K02257; EC 2.5.1.141]
CLZ_15045: cytochrome c oxidase assembly protein subunit 11 [K02258]
CLZ_07570: heme a synthase [K02259; EC 1.17.99.9]
ctaD (CLZ_01205): cytochrome c oxidase subunit I [K02274; EC 7.1.1.9]
ctaD (CLZ_15055): cytochrome c oxidase subunit I [K02274; EC 7.1.1.9]
coxB (CLZ_01200): cytochrome c oxidase subunit II [K02275; EC 7.1.1.9]
coxB (CLZ_15060): cytochrome c oxidase subunit II [K02275; EC 7.1.1.9]
CLZ_01210: cytochrome c oxidase subunit 3 family protein [K02276; EC 7.1.1.9]
CLZ_01215: cytochrome c oxidase subunit IV [K02277; EC 7.1.1.9]
cyoA (CLZ_21440): cytochrome o ubiquinol oxidase subunit II [K02297; EC 7.1.1.3]
cyoB (CLZ_21435): cytochrome o ubiquinol oxidase subunit I [K02298; EC 7.1.1.3]
cyoC (CLZ_21430): cytochrome o ubiquinol oxidase subunit III [K02299]
cyoD (CLZ_21425): cytochrome o ubiquinol oxidase subunit IV [K02300]
CLZ_11970: NADH:quinone reductase (non-electrogenic) [K03885; EC 1.6.5.9]
ppk2 (CLZ_23755): polyphosphate kinase [K22468; EC 2.7.4.34]

[Modules complete in this genome]
Cytochrome bd ubiquinol oxidase (M00153)
NADH:quinone oxidoreductase, prokaryotes (M00144)
Succinate dehydrogenase, prokaryotes (M00149)
Cytochrome bc1 complex respiratory unit (M00151)
Cytochrome c oxidase, prokaryotes (M00155)
Cytochrome o ubiquinol oxidase (M00417)
F-type ATPase, prokaryotes and chloroplasts (M00157)
